One subsystem of Andres (Talon-Jost/SynCom), a genome-scale metabolic model of an organism or community that the file does not name: 13 reactions and 3 genes.

1. Retinyl-palmitate palmitohydrolase, EC 3.1.1.1
   H2O + Retinol palmitate <-> H+ + Palmitate + Retinol  (cytosol)
   Genes: gnl_DSMZ_unitig_0_quiver_consensus_4926558_4926037

2. phosphatidylcholine:retinol O-acyltransferase, EC 2.3.1.135
   Retinol + Lecithin <-> 3-Lysolecithin + Retinyl ester  (cytosol)
   Genes: gnl_DSMZ_unitig_0_quiver_consensus_4835775_4837547

3. Phosphatidylcholine:retinol-(cellular-retinol-binding-protein) O-acyltransferase, EC 2.3.1.135
   Lecithin + Retinol-(cellular-retinol-binding-protein) <-> 3-Lysolecithin + Retinyl-ester-(cellular-retinol-binding-protein)  (cytosol)
   Genes: gnl_DSMZ_unitig_0_quiver_consensus_4835775_4837547

4. phosphatidylcholine:retinol O-acyltransferase, EC 2.3.1.135
   11-cis-Retinol + Palmitoylphosphatidylcholine <-> 3-Lysolecithin + 11-cis-Retinyl palmitate  (cytosol)
   Genes: gnl_DSMZ_unitig_0_quiver_consensus_4835775_4837547

5. cocaine benzoylhydrolase, EC 3.1.1.1
   H2O + Cocaine <-> H+ + Benzoate + Methyl ecgonine  (cytosol)
   Genes: gnl_DSMZ_unitig_0_quiver_consensus_4926558_4926037

6. triacylglycerol acylhydrolase, EC 3.1.1.34, 3.1.1.3
   H2O + Triglyceride <-> H+ + Carboxylic acid + 1,2-Diacyl-sn-glycerol  (cytosol)
   Genes: gnl_DSMZ_unitig_0_quiver_consensus_710795_711664

7. 1,2-Diacyl-sn-glycerol acylhydrolase, EC 3.1.1.34, 3.1.1.3
   H2O + 1,2-Diacyl-sn-glycerol <-> H+ + Carboxylic acid + Glyceride  (cytosol)
   Genes: gnl_DSMZ_unitig_0_quiver_consensus_710795_711664

8. 1,2-Diacyl-sn-glycerol acylhydrolase, EC 3.1.1.34, 3.1.1.3
   H2O + 1,2-Diacyl-sn-glycerol <-> H+ + Carboxylic acid + 2-Glyceride  (cytosol)
   Genes: gnl_DSMZ_unitig_0_quiver_consensus_710795_711664

9. Lidocaine amidohydrolase, EC 3.1.1.1
   H2O + Lidocaine <-> H+ + 2,6-DMA + N,N-Diethylglycine  (cytosol)
   Genes: gnl_DSMZ_unitig_0_quiver_consensus_4926558_4926037

10. Monoethylglycinexylidide amidohydrolase, EC 3.1.1.1
   H2O + Monoethylglycinexylidide <-> H+ + N-Ethylglycine + 2,6-DMA  (cytosol)
   Genes: gnl_DSMZ_unitig_0_quiver_consensus_4926558_4926037

11. capecitabine hydrolase, EC 3.1.1.1
   H2O + Capecitabine -> CO2 + 5'-Deoxy-5-fluorocytidine + 1-Pentanol  (cytosol)
   Genes: gnl_DSMZ_unitig_0_quiver_consensus_4926558_4926037

12. rxn12028, EC 3.1.1.1
   H2O + Irinotecan <-> H+ + SN-38 + 1,4'-Bipiperidine-1'-carboxylic acid  (cytosol)
   Genes: gnl_DSMZ_unitig_0_quiver_consensus_4926558_4926037

13. rxn12030, EC 3.1.1.1
   H2O + NPC <-> H+ + SN-38 + 4-Amino-1-piperidinecarboxylic acid  (cytosol)
   Genes: gnl_DSMZ_unitig_0_quiver_consensus_4926558_4926037

Subsystem: retinol biosynthesis